v1 (niazchebuet/mazie_CH): indole-3-acetate inactivation IX
Organism: Zea mays
3 reactions and 10 genes.
The model file names no subsystems; reactions are grouped by the subsystem or pathway that their identifiers have in BiGG, VMH, KEGG or MetaCyc, so a group may be only a fragment of its pathway.

1. UDPglucose indole-3-acetate beta-D-glucosyltransferase (R03094[d])
   UDP-Glucose + Indole Acetate Auxin => UDP + Indole-3-Acetyl-Beta-1-D-Glucoside  ( Mesophyll cytosol)
   Genes: LOC100285032 or LOC103641506 or LOC100285032 or LOC100274322 or LOC100285032 or LOC100279371 or LOC100285032 or LOC100193288 or LOC100285032 or LOC103653257 or LOC100285032 or LOC107546776 or LOC100285032 or LOC103646792 or LOC100285032 or AC199541.4_FGP007 or LOC100285032 or LOC542250 or LOC103641506 or LOC100274322 or LOC103641506 or LOC100279371 or LOC103641506 or LOC100193288 or LOC103641506 or LOC103653257 or LOC103641506 or LOC107546776 or LOC103641506 or LOC103646792 or LOC103641506 or AC199541.4_FGP007 or LOC103641506 or LOC542250 or LOC100274322 or LOC100279371 or LOC100274322 or LOC100193288 or LOC100274322 or LOC103653257 or LOC100274322 or LOC107546776 or LOC100274322 or LOC103646792 or LOC100274322 or AC199541.4_FGP007 or LOC100274322 or LOC542250 or LOC100279371 or LOC100193288 or LOC100279371 or LOC103653257 or LOC100279371 or LOC107546776 or LOC100279371 or LOC103646792 or LOC100279371 or AC199541.4_FGP007 or LOC100279371 or LOC542250 or LOC100193288 or LOC103653257 or LOC100193288 or LOC107546776 or LOC100193288 or LOC103646792 or LOC100193288 or AC199541.4_FGP007 or LOC100193288 or LOC542250 or LOC103653257 or LOC107546776 or LOC103653257 or LOC103646792 or LOC103653257 or AC199541.4_FGP007 or LOC103653257 or LOC542250 or LOC107546776 or LOC103646792 or LOC107546776 or AC199541.4_FGP007 or LOC107546776 or LOC542250 or LOC103646792 or AC199541.4_FGP007 or LOC103646792 or LOC542250 or AC199541.4_FGP007 or LOC542250

2. Indole-3-acetyl-beta-1-D-glucoside myo-inositol indoleacetyltransferase (R04333[d])
   Myo-Inositol + Indole-3-Acetyl-Beta-1-D-Glucoside => Alpha-Glucose + Indole-3-Acetyl-Myo-Inositol  ( Mesophyll cytosol)

3. UDP-alpha-D-galactose (indol-3-yl)acetyl-myo-inositol 5-O-D-galactosyltransferase (R04334[d])
   UDP-Alpha-D-Galactose + Indole-3-Acetyl-Myo-Inositol => UDP + 5-O-(Indol-3-Ylacetyl-Myo-Inositol) D-Galactoside  ( Mesophyll cytosol)